Gut microbiome atlas model msp_0431: Glyoxylate and dicarboxylate metabolism
Organism: [Eubacterium] sp. CAG:274 (metagenomic species pangenome msp_0431)
11 reactions.
The model file names no subsystems; reactions are grouped by the subsystem or pathway that their identifiers have in BiGG, VMH, KEGG or MetaCyc, so a group may be only a fragment of its pathway.

1. hydrogen-peroxide:hydrogen-peroxide oxidoreductase (rxn00006), EC 1.11.1.6
   2 H2O2 => 2 H2O + O2  (cytosol)

2. 4-Hydroxy-2-oxoglutarate glyoxylate-lyase (rxn00328), EC 4.1.3.16, 4.1.1.3, 4.1.2.14
   4-Hydroxy-2-oxoglutarate => Pyruvate + Glyoxalate  (cytosol)

3. Glycolate:NAD+ oxidoreductase (rxn00512), EC 1.1.1.26, 1.1.1.29
   NADH + Glyoxalate + H+ => NAD + Glycolate  (cytosol)

4. (S)-2-Hydroxy-acid:oxygen 2-oxidoreductase (rxn00333), EC 1.1.3.15
   O2 + Glycolate => H2O2 + Glyoxalate  (cytosol)

5. Formate:NAD+ oxidoreductase (rxn00371), EC 1.2.1.2
   NAD + Formate => NADH + CO2  (cytosol)

6. 2-Phosphoglycolate phosphohydrolase (rxn00980), EC 3.1.3.18
   H2O + 2-Phosphoglycolate => Phosphate + H+ + Glycolate  (cytosol)

7. (R)-Glycerate:NAD+ oxidoreductase (rxn01280), EC 1.1.1.60
   NADH + H+ + Tartronate semialdehyde => NAD + Glycerate  (cytosol)

8. (R)-Glycerate:NADP+ oxidoreductase (rxn01281), EC 1.1.1.60
   NADPH + H+ + Tartronate semialdehyde => NADP + Glycerate  (cytosol)

9. Glycol:NAD+ oxidoreductase (rxn01305), EC 1.1.1.77
   NAD + 1,2-Ethanediol <=> NADH + H+ + Glycolaldehyde  (cytosol)

10. glycolaldehyde:NAD+ oxidoreductase (rxn00979), EC 1.2.1.21
   H2O + NAD + Glycolaldehyde => NADH + 2 H+ + Glycolate  (cytosol)

11. L-Glutamate:ferredoxin oxidoreductase (transaminating) (rxn12822), EC 1.4.7.1
   2-Oxoglutarate + L-Glutamine + 2 H+ + 2 Reducedferredoxin => 2 L-Glutamate + 2 Oxidizedferredoxin  (cytosol)